Exchange and demand reactions in Acinetobacter equi
Subsystem of KBase model GCF_001307195.1, a genome-scale metabolic model of Acinetobacter equi. It holds 92 reactions.

Boundary reactions, extracellular space, leaves the system: Gly-Gln; L-Serine; Gly-Cys; D-Alanine; L-Aspartate; Cytosine; Ubiquinone-8; L-methionine R-oxide; Sulfoacetate; hexanesulfonate; Gly-Met; Taurine; L-Cysteate; gly-asp-L; Fumarate; Gly-Phe; Glycerol-3-phosphate; Isethionate; Thiamin; D-Methionine; Hg2+; Nitrite; MOPS; Ala-His; Uracil; Cys-Gly; H2S2O3; L-Malate; L-Glutamine; L-Valine; Ala-Gln; Cd2+; L-alanylglycine; Ala-Leu; L-Methionine S-oxide; L-Glutamate; Pb; L-Methionine; Allantoin; Arsenate; CO2; Succinate; Gly-Tyr; methanesulfonate; ala-L-asp-L; Gly-Leu; ala-L-glu-L; L-Lysine; Nitrate; gly-glu-L; met-L-ala-L; L-Tyrosine; L-Tryptophan; L-Leucine; Ubiquinol-8; Arsenite; gly-pro-L; PPi; L-Proline; ethanesulfonate; Glycine; L-Isoleucine; L-Phenylalanine; L-Lactate; XAN; 2-Oxoglutarate; HYXN; D-Serine; butanesulfonate; Choline; ala-L-Thr-L; gly-asn-L.

Boundary reactions, extracellular space, both ways: Fe2+; Ca2+; O2; H+; Sulfate; Cl-; Mn2+; fe3; K+; Co2+; Phosphate; Cu2+; Zn2+; Mg; D-Glucose; NH3; Na+; H2O.

Boundary reactions, cytosol, leaves the system: Biomass; S-Adenosyl-4-methylthio-2-oxobutanoate.